Squalene and cholesterol synthesis in Streptococcus mutans 24
Subsystem of AGORA2 Streptococcus mutans 24, a genome-scale metabolic model of Streptococcus mutans 24, version 2.01. It holds 7 reactions and 15 genes.

- Farnesyl diphosphate ⇌ alpha-Farnesene + Diphosphate in the cytosol. (2E,6E)-farnesyl-diphosphate diphosphate-lyase(alpha-farnesene-forming), encoded by SMU99_RS08395 or WP_002308134.1.
- 2 H+ + Hydroxymethylglutaryl-CoA + 2 NADH → CoA + (R)-mevalonate + 2 NAD+ in the cytosol. Hydroxymethylglutaryl CoA reductase (ir) (EC 1.1.1.88), encoded by SMU99_RS01585.
- ATP + (R)-mevalonate → (R)-5-phosphonatomevalonate(3-) + ADP + H+ in the cytosol. Mevalonate Kinase (ATP) Cytosol, encoded by (WP_002309484.1 or SMU99_RS01105) or (SMU99_RS03080 or WP_002309030.1).
- (R)-5-phosphonatomevalonate(3-) + ATP → (R)-5-Diphosphomevalonate + ADP in the cytosol. Phosphomevalonate Kinase, Cytosol, encoded by WP_002285489.1 or SMU99_RS01565.
- (R)-5-Diphosphomevalonate + ATP → ADP + CO2 + Isopentenyl diphosphate + phosphate in the cytosol. Diphosphomevalonate Decarboxylase, Cytosol, encoded by (SMU99_RS01560 or WP_019321222.1) or WP_002266465.1.
- Isopentenyl diphosphate ⇌ Dimethylallyl diphosphate in the cytosol. Isopentenyl-Diphosphate D-Isomerase (EC 5.3.3.2), encoded by SMU99_RS01570.
- CoA + H+ + Hydroxymethylglutaryl-CoA ⇌ Acetoacetyl-CoA + Acetyl-CoA + H2O in the cytosol. Hydroxymethylglutaryl CoA synthase (EC 2.3.3.10), encoded by WP_002285271.1 or SMU99_RS01590.